iGC535_Toluene (abzuniga22/gem3): Pyrimidine metabolism
Organism: Nitrosomonas europaea
8 reactions and 13 genes.

1. Aspartate carbamoyltransferase (ASPCT), EC 2.1.3.2
   L-Aspartate + Carbamoyl phosphate => N-Carbamoyl-L-aspartate + H+ + Phosphate  (cytosol)
   Genes: ALW85_RS08685

2. Dihydroorotase (DHORTS), EC 3.5.2.3
   (S)-Dihydroorotate + H2O <=> N-Carbamoyl-L-aspartate + H+  (cytosol)
   Genes: (ALW85_RS03805) and (ALW85_RS08680)

3. Dihydroorotic acid (menaquinone-8) (DHORD5)
   (S)-Dihydroorotate + Menaquinone 8 => Menaquinol 8 + Orotate  (cytosol)
   Genes: ((ALW85_RS03570) and (ALW85_RS03575)) or ((ALW85_RS05280) and (ALW85_RS05295) and (ALW85_RS05300))

4. Orotate phosphoribosyltransferase (ORPT), EC 2.4.2.10
   Orotidine 5'-phosphate + Diphosphate <=> Orotate + 5-Phospho-alpha-D-ribose 1-diphosphate  (cytosol)
   Genes: ALW85_RS09025

5. Orotidine-5'-phosphate decarboxylase (OMPDC), EC 4.1.1.23
   H+ + Orotidine 5'-phosphate => CO2 + UMP  (cytosol)
   Genes: ALW85_RS10190

6. UMP kinase (UMPK), EC 2.7.4.14, 2.7.4.22, 2.7.4.4
   ATP + UMP <=> ADP + UDP  (cytosol)
   Genes: ALW85_RS08930

7. Thioredoxin reductase (NADPH) (TRDR), EC 1.6.4.5, 1.8.1.9
   H+ + NADPH + Oxidized thioredoxin => NADP+ + Reduced thioredoxin  (cytosol)
   Genes: ALW85_RS10040

8. Uridylate kinase (dUMP) (URIDK2r), EC 2.7.4.13, 2.7.4.4, 2.7.4.9
   ATP + DUMP <=> ADP + DUDP  (cytosol)
   Genes: ALW85_RS11385